Pentose and glucuronate interconversions in Homo sapiens
Subsystem of blankName (saracardoso/Metabolic_Models), a genome-scale metabolic model of Homo sapiens. It holds 15 reactions and 13 genes.

1. MAR04592, EC 1.1.1.21
   D-xylose + H+ + NADPH => NADP+ + xylitol  (cytosol)
   Genes: AKR1B1 or AKR1B10
   Rhea 27448, 27445; KEGG R01431; MetaNetX MNXR105261 Closed in the default model.

2. MAR04591, EC 1.1.1.15
   NAD+ + xylitol => H+ + L-xylulose + NADH  (cytosol)
   Genes: PECR or MECR
   Evidence: PMID 13373783
   KEGG R05831; MetaNetX MNXR105262 Closed in the default model.

3. MAR04590, EC 1.1.1.10
   H+ + L-xylulose + NADPH => NADP+ + xylitol  (cytosol)
   Genes: DCXR
   Evidence: PMID 28341, 4397414, 6821187
   Rhea 17027, 17025; KEGG R01904; MetaNetX MNXR105265

4. MAR04593, EC 1.1.1.9
   NAD+ + xylitol => D-xylulose + H+ + NADH  (cytosol)
   Genes: SORD
   Rhea 20434, 20433; KEGG R01896; MetaNetX MNXR105262

5. MAR08342
   H+ + L-xylulose + NADH <=> L-arabitol + NAD+  (cytosol)
   KEGG R01903; MetaNetX MNXR95187

6. MAR08353
   3-dehydro-L-gulonate + H+ <=> CO2 + L-xylulose  (cytosol)
   Rhea 11087, 11084; KEGG R01905; MetaNetX MNXR97362

7. MAR04595, EC 2.7.1.17
   ADP + D-xylulose-5-phosphate + H+ => ATP + D-xylulose  (cytosol)
   Genes: XYLB
   KEGG R01639; MetaNetX MNXR105255 Closed in the default model.

8. MAR08341, EC 1.1.1.21, 1.1.1.2
   H+ + L-arabinose + NADPH => L-arabitol + NADP+  (cytosol)
   Genes: AKR7A2 or AKR1B1 or AKR1A1
   KEGG R01759; MetaNetX MNXR95911

9. MAR08344
   glucuronate + H+ + NADPH <=> L-gulonate + NADP+  (endoplasmic reticulum)
   Genes: AKR1A1
   KEGG R01481; MetaNetX MNXR100472

10. MAR08352
   3-dehydro-L-gulonate + H+ + NADH <=> L-gulonate + NAD+  (cytosol)
   Genes: CRYL1
   Rhea 12892, 12889; KEGG R02640; MetaNetX MNXR100471

11. MAR06537, EC 1.1.1.2
   glucuronate + H+ + NADPH <=> L-gulonate + NADP+  (cytosol)
   Genes: AKR1A1
   Evidence: PMID 1748675
   KEGG R01481; MetaNetX MNXR100472

12. MAR08726
   ATP + D-ribulose => ADP + H+ + ribulose-5-phosphate  (cytosol)
   Genes: RBKS
   KEGG R01526; MetaNetX MNXR103432 Closed in the default model.

13. MAR08727, EC 2.4.1.117
   H2O + UDP-glucuronate => D-glucuronate 1-phosphate + 2 H+ + UMP  (cytosol)
   Genes: ALG5
   MetaNetX MNXR105055

14. MAR08728
   D-glucuronate 1-phosphate + H2O => glucuronate + Pi  (cytosol)
   MetaNetX MNXR100480

15. MAR08729, EC 4.1.1.35
   H2O + UDP-glucuronate => glucuronate + H+ + UDP  (cytosol)
   Genes: UXS1
   KEGG R08615; MetaNetX MNXR105069

Genes: DCXR, PECR, MECR, AKR1B1, AKR1B10, SORD, XYLB, AKR7A2, AKR1A1, CRYL1, RBKS, ALG5, UXS1